SRR9220596.asm1 (Gibbons-Lab/2021_microbiome_course_data): Amino acids and related molecules
Organism: an organism or community that the file does not name
18 reactions and 19 genes.
The model file names no subsystems; reactions are grouped by the subsystem or pathway that their identifiers have in BiGG, VMH, KEGG or MetaCyc, so a group may be only a fragment of its pathway.

reaction | equation | compartment | EC | gene rule | PMID
APATi: Tetrahydrodipicolinate acetyltransferase | Acetyl-CoA + H2O + 2,3,4,5-Tetrahydrodipicolinate <-> N Acetyl L 2 amino 6 oxopimelate + Coenzyme A | cytosol | 2.3.1.-, 2.3.1.89 | k141_180_7 | -
APTA1i: Acetyl L L diaminopimelate aminotransferase | N Acetyl L 2 amino 6 oxopimelate + L-Glutamate -> N6 Acetyl LL 2 6 diaminopimelate + 2-Oxoglutarate | cytosol | - | k141_130_35 | -
ADPDA: N6 acetyl LL 2 6 diaminoheptanedioate amidohydrolase | N6 Acetyl LL 2 6 diaminopimelate + H2O <-> LL-2,6-Diaminoheptanedioate + Acetate | cytosol | - | k141_162_59 | -
HSTPTr: Histidinol phosphate transaminase | L-Glutamate + 3-(Imidazol-4-yl)-2-oxopropyl phosphate <-> 2-Oxoglutarate + L-Histidinol phosphate | cytosol | 2.6.1.9 | k141_90_246 | -
ORNTA_1: Ornithine transaminase | 2-Oxoglutarate + L Ornithine -> L-Glutamate 5-semialdehyde + L-Glutamate | cytosol | 2.6.1.13 | k141_172_82 | -
GGTAe2: Gamma glutamyltransferase | Reduced glutathione + H2O <-> Cys Gly + L-Glutamate | extracellular space | 3.4.19.13 | k141_138_75 | -
HIBD: 3 hydroxyisobutyrate dehydrogenase | 3-Hydroxy-2-methylpropanoate + Nicotinamide adenine dinucleotide -> 2-Methyl-3-oxopropanoate + H+ + Nicotinamide adenine dinucleotide - reduced | cytosol | - | k141_227_30 or k141_44_29 | -
IG3PS_1: Imidazole glycerol 3 phosphate synthase | L-Glutamine + 5-[(5-phospho-1-deoxyribulos-1-ylamino)methylideneamino]-1-(5-phosphoribosyl)imidazole-4-carboxamide -> 5-Amino-1-(5-Phospho-D-ribosyl)imidazole-4-carboxamide + D-erythro-1-(Imidazol-4-yl)glycerol 3-phosphate + L-Glutamate + H+ | cytosol | 2.4.2.-, 4.1.3.- | k141_90_250 or (k141_90_248 and k141_90_250) | -
IGPDH_1: Imidazoleglycerol phosphate dehydratase | D-erythro-1-(Imidazol-4-yl)glycerol 3-phosphate -> H2O + 3-(Imidazol-4-yl)-2-oxopropyl phosphate | cytosol | 4.2.1.19 | k141_90_247 | -
METSR_S1: L methionine S oxide reductase  trdrd | L Methionine S oxide + Reduced thioredoxin -> H2O + L-Methionine + Oxidized thioredoxin | cytosol | 1.8.4.13, 1.8.4.14 | k141_337_15 | -
METSR_R2: L methionine R oxide  H2O2 | Hydrogen peroxide + L-Methionine -> H2O + L methionine R oxide | cytosol | - | k141_0_18 | -
METSR_R1: L methionine R oxide reductase  trdrd | L methionine R oxide + Reduced thioredoxin -> H2O + L-Methionine + Oxidized thioredoxin | cytosol | - | k141_0_18 | -
MMSDHir: Methylmalonate semialdehyde dehydrogenase  acylating | Coenzyme A + S Methylmalonate semialdehyde + Nicotinamide adenine dinucleotide -> CO2 + Nicotinamide adenine dinucleotide - reduced + Propanoyl-CoA | cytosol | - | k141_236_140 | -
OCBT_1: Ornithine carbamoyltransferase | Carbamoyl phosphate + L Ornithine <-> L-Citrulline + H+ + Phosphate | cytosol | 2.1.3.3 | k141_337_37 or k141_337_44 | -
PRAMPC_1: Phosphoribosyl AMP cyclohydrolase | H2O + 1-(5-Phosphoribosyl)-AMP -> 1-(5-Phosphoribosyl)-5-[(5-phosphoribosylamino)methylideneamino]imidazole-4-carboxamide | cytosol | 3.5.4.19 | k141_90_251 | -
SHSL3: O succinylhomoserine lyase  methanethiol | Methanethiol + O-Succinyl-L-homoserine -> H+ + L-Methionine + Succinate | cytosol | 4.2.99.9 | k141_67_7 | -
TRPAS1: Tryptophanase  L cysteine | L-Cysteine + H2O -> Hydrogen sulfide + Ammonium + Pyruvate | cytosol | 4.4.1.1, 4.4.1.28, 4.4.1.8 | k141_67_7 | -
UNK5: 2 keto 4 methylthiobutyrate transamination | 2-keto-4-methylthiobutyrate + L-Aspartate -> L-Methionine + Oxaloacetate | cytosol | - | k141_90_583 | -

Genes: k141_162_59, k141_180_7, k141_130_35, k141_138_75, k141_227_30, k141_44_29, k141_90_246, k141_90_250, k141_90_248, k141_90_247, k141_0_18, k141_337_15, k141_236_140, k141_337_37, k141_337_44, k141_172_82, k141_90_251, k141_67_7, k141_90_583